Rubrobacter xylanophilus DSM 9941 SEED model (ModelSEED/ProjectNotebooks): Glyoxylate bypass
Organism: Rubrobacter xylanophilus DSM 9941
3 reactions and 3 genes.

- 4-Hydroxy-2-oxoglutarate <-> Pyruvate + Glyoxalate in the cytosol. 4-Hydroxy-2-oxoglutarate glyoxylate-lyase (EC 4.1.3.16), encoded by peg.75.
- H2O + Acetyl-CoA + Glyoxalate -> CoA + H+ + L-Malate in the cytosol. L-Malate glyoxylate-lyase (CoA-acetylating) (EC 2.3.3.9), encoded by peg.1819.
- Malyl-CoA <-> Acetyl-CoA + Glyoxalate in the cytosol. (3S)-3-Carboxy-3-hydroxypropanoyl-CoA glyoxylate-lyase (EC 4.1.3.24), encoded by peg.338.